One subsystem of 1262893.0 (lanl/friendlyNets), a genome-scale metabolic model of Eubacterium sp. CAG:786: 10 reactions and 10 genes.
The model file names no subsystems; reactions are grouped by the subsystem or pathway that their identifiers have in BiGG, VMH, KEGG or MetaCyc, so a group may be only a fragment of its pathway.

- H2O + Acetyl-CoA + 3-Methyl-2-oxobutanoate -> 2-Isopropylmalate + CoA + H+ in the cytosol. acetyl-CoA:3-methyl-2-oxobutanoate C-acetyltransferase (thioester-hydrolysing, carboxymethyl-forming) (EC 2.3.3.13, 4.1.3.12), encoded by CCY20292.1.
- 2-Isopropylmalate <-> H2O + 2-Isopropylmaleate in the cytosol. 2-Isopropylmalate hydro-lyase (EC 4.2.1.33), encoded by CCY20763.1 or (CCY20763.1 and CCY20764.1) or CCY20764.1.
- 3-Isopropylmalate <-> 2-Isopropylmaleate + H2O in the cytosol. 3-Isopropylmalate hydro-lyase (EC 4.2.1.33), encoded by CCY20763.1 or (CCY20763.1 and CCY20764.1) or CCY20764.1.
- 2,3-Dihydroxy-3-methylvalerate + NADP <-> (R)-3-Hydroxy-3-methyl-2-oxopentanoate + NADPH + H+ in the cytosol. (R)-2,3-Dihydroxy-3-methylpentanoate:NADP+ oxidoreductase (isomerizing) (EC 1.1.1.86), encoded by CCY17334.1.
- NAD + 3-Isopropylmalate <-> 2-isopropyl-3-oxosuccinate + NADH + H+ in the cytosol. 3-Isopropylmalate:NAD+ oxidoreductase (EC 1.1.1.85), encoded by CCY20761.1.
- H+ + 2-isopropyl-3-oxosuccinate -> CO2 + 4MOP in the cytosol. 2-Oxo-4-methyl-3-carboxypentanoate decarboxylation, no gene assigned.
- 2,3-Dihydroxy-3-methylvalerate -> H2O + 3MOP in the cytosol. (R)-2,3-Dihydroxy-3-methylpentanoate hydro-lyase (EC 4.2.1.9), encoded by CCY18727.1.
- NADH + CO2 + 2-Oxobutyrate <-> D-erythro-3-Methylmalate + NAD in the cytosol. (2R,3S)-3-methylmalate:NAD+ oxidoreductase (EC 1.1.1.85), encoded by CCY20761.1.
- NADP + 2,3-Dihydroxy-isovalerate <-> 2-Oxo-3-hydroxyisovalerate + NADPH + H+ in the cytosol. (R)-2,3-Dihydroxy-3-methylbutanoate:NADP+ oxidoreductase (isomerizing) (EC 1.1.1.86), encoded by CCY17334.1.
- Pyruvate + H+ + 2-Oxobutyrate -> 2-Aceto-2-hydroxybutanoate + CO2 in the cytosol. pyruvate:2-oxobutanoate acetaldehydetransferase (decarboxylating) (EC 2.2.1.6), encoded by CCY17335.1 or CCY16980.1 or CCY17336.1 or CCY16981.1.

Subsystem: Valine, leucine and isoleucine biosynthesis